One subsystem of AGORA 1.03 Citrobacter freundii ATCC 8090 = MTCC 1658, a genome-scale metabolic model of Citrobacter freundii ATCC 8090 = MTCC 1658: 27 reactions and 25 genes.

1. oxidoreductase
   2-Octaprenyl-3-methyl-6-methoxy-1,4-benzoquinone + NADPH + O2 -> H2O + NADP+ + 2-Octaprenyl-3-methyl-5-hydroxy-6-methoxy-1,4-benzoquinone  (cytosol)
   Genes: g.23271.CDS.1760 or g.23271.CDS.283

2. S-adenosylmethione:2-demthylmenaquinole methyltransferase (menaquinone 8), EC 2.1.1.163
   2-Demethylmenaquinol 8 + S-Adenosyl-L-methionine -> S-Adenosyl-L-homocysteine + H+ + Menaquinol 8  (cytosol)
   Genes: 1006003.3.peg.4047

3. S-adenosylmethione:2-demthylmenaquinone methyltransferase (menaquinone 8)
   2-Demethylmenaquinone 8 + S-Adenosyl-L-methionine <-> S-Adenosyl-L-homocysteine + H+ + Menaquinone 8  (cytosol)
   Genes: g.23271.CDS.4626

4. 2-heptaprenyl-1,4-naphthoquinone methyltransferase (EC 2.1.1.163)
   S-Adenosyl-L-methionine + Demethylphylloquinone <-> S-Adenosyl-L-homocysteine + H+ + phylloquinone  (cytosol)
   Genes: g.23271.CDS.4626

5. Chorismate pyruvate lyase, EC 4.1.3.40
   chorismate -> 4-hydroxybenzoate + pyruvate  (cytosol)
   Genes: 1006003.3.peg.4155

6. Hydroxybenzoate octaprenyltransferase, EC 2.5.1.39
   4-hydroxybenzoate + all-trans-Octaprenyl diphosphate -> 3-Octaprenyl-4-hydroxybenzoate + Diphosphate  (cytosol)
   Genes: 1006003.3.peg.4154

7. Octaprenyl-hydroxybenzoate decarboxylase, EC 4.1.1.98
   3-Octaprenyl-4-hydroxybenzoate + H+ -> 2-Octaprenylphenol + CO2  (cytosol)
   Genes: 1006003.3.peg.2627 and 1006003.3.peg.4055

8. R04987
   2-Octaprenylphenol + H+ + NADPH + O2 -> 2-Octaprenyl-6-hydroxyphenol + H2O + NADP+  (cytosol)
   Genes: g.23271.CDS.4645

9. 2-octaprenyl-6-hydroxyphenol methylase, EC 2.1.1.222
   2-Octaprenyl-6-hydroxyphenol + S-Adenosyl-L-methionine -> 2-Octaprenyl-6-methoxyphenol + S-Adenosyl-L-homocysteine + H+  (cytosol)
   Genes: 1006003.3.peg.2239 or 1006003.3.peg.2700

10. 2-octaprenyl-6-methoxyphenol hydroxylase
   2-Octaprenyl-6-methoxyphenol + O2 -> 2-Octaprenyl-6-methoxy-1,4-benzoquinone + H2O  (cytosol)
   Genes: g.23271.CDS.1830

11. 2-octaprenyl-6-methoxyphenol hydroxylase
   2-Octaprenyl-6-methoxyphenol + 0.5 O2 -> 2-Octaprenyl-6-methoxy-1,4-benzoquinol  (cytosol)
   Genes: 1006003.3.peg.1951

12. 2-Octaprenyl-6-methoxy-benzoquinol methylase, EC 2.1.1.201
   2-Octaprenyl-6-methoxy-1,4-benzoquinol + S-Adenosyl-L-methionine -> 2-Octaprenyl-3-methyl-6-methoxy- 1,4-benzoquinol + S-Adenosyl-L-homocysteine + H+  (cytosol)
   Genes: 1006003.3.peg.4047

13. 2-Octaprenyl-3-methyl-6-methoxy-1,4-benzoquinol hydroxylase
   2-Octaprenyl-3-methyl-6-methoxy- 1,4-benzoquinol + 0.5 O2 -> 2-Octaprenyl-3-methyl-5-hydroxy-6-methoxy-1,4-benzoquinol  (cytosol)
   Genes: 1006003.3.peg.1952 or 1006003.3.peg.75

14. 3-Dimethylubiquinonol 3-methyltransferase, EC 2.1.1.64
   2-Octaprenyl-3-methyl-5-hydroxy-6-methoxy-1,4-benzoquinol + S-Adenosyl-L-methionine -> S-Adenosyl-L-homocysteine + H+ + Ubiquinol-8  (cytosol)
   Genes: 1006003.3.peg.2239 or 1006003.3.peg.2700

15. 2-Octaprenyl-3-methyl-6-methoxy-1,4-benzoquinol hydroxylase (anaerobic)
   2-Octaprenyl-3-methyl-6-methoxy- 1,4-benzoquinol + 2 ATP + 3 H2O + NAD+ -> 2-Octaprenyl-3-methyl-5-hydroxy-6-methoxy-1,4-benzoquinol + 2 ADP + 3 H+ + NADH + 2 phosphate  (cytosol)

16. 2-octaprenyl-6-methoxyphenol hydroxylase (anaerobic)
   2-Octaprenyl-6-methoxyphenol + 2 ATP + 3 H2O + NAD+ -> 2-Octaprenyl-6-methoxy-1,4-benzoquinol + 2 ADP + 3 H+ + NADH + 2 phosphate  (cytosol)

17. 2-Octaprenylphenol hydroxylase
   2-Octaprenylphenol + 0.5 O2 -> 2-Octaprenyl-6-hydroxyphenol  (cytosol)
   Genes: 1006003.3.peg.4049

18. 2-Octaprenylphenol hydroxylase (anaerobic)
   2-Octaprenylphenol + 2 ATP + 3 H2O + NAD+ -> 2-Octaprenyl-6-hydroxyphenol + 2 ADP + 3 H+ + NADH + 2 phosphate  (cytosol)

19. isochorismate synthase, EC 5.4.4.2
   chorismate <-> Isochorismate  (cytosol)
   Genes: 1006003.3.peg.2669

20. 2-succinyl-5-enolpyruvyl-6-hydroxy-3-cyclohexene-1-carboxylic-acid synthase
   2-Oxoglutarate + H+ + Isochorismate -> 2-Succinyl-5-enolpyruvyl-6-hydroxy-3-cyclohexene-1-carboxylate + CO2  (cytosol)
   Genes: 1006003.3.peg.2670

21. 2-succinyl-6-hydroxy-2,4-cyclohexadiene-1-carboxylate synthase, EC 4.2.99.20
   2-Succinyl-5-enolpyruvyl-6-hydroxy-3-cyclohexene-1-carboxylate -> 2-Succinyl-6-hydroxy-2,4-cyclohexadiene-1-carboxylate + pyruvate  (cytosol)
   Genes: 1006003.3.peg.2671

22. O-succinylbenzoate-CoA synthase, EC 4.2.1.113
   2-Succinyl-6-hydroxy-2,4-cyclohexadiene-1-carboxylate -> H2O + o-Succinylbenzoate  (cytosol)
   Genes: 1006003.3.peg.2673

23. o-succinylbenzoate-CoA ligase, EC 6.2.1.26
   ATP + CoA + o-Succinylbenzoate -> AMP + Diphosphate + O-Succinylbenzoyl-CoA  (cytosol)
   Genes: 1006003.3.peg.2674

24. 1,4-dihydroxy-2-naphthoyl-CoA synthase
   H+ + O-Succinylbenzoyl-CoA -> 1,4-Dihydroxy-2-naphthoyl-CoA + H2O  (cytosol)
   Genes: 1006003.3.peg.2672

25. 1,4-dihydroxy-2-naphthoyl-CoA hydrolase
   1,4-Dihydroxy-2-naphthoyl-CoA + H2O -> CoA + 1,4-Dihydroxy-2-naphthoate + H+  (cytosol)
   Genes: 1006003.3.peg.765

26. 1,4-dihydroxy-2-naphthoate octaprenyltransferase
   1,4-Dihydroxy-2-naphthoate + all-trans-Octaprenyl diphosphate -> 2-Demethylmenaquinone 8 + CO2 + H+ + Diphosphate  (cytosol)
   Genes: 1006003.3.peg.3496

27. naphthoate synthase, EC 4.1.3.36
   O-Succinylbenzoyl-CoA -> CoA + 1,4-Dihydroxy-2-naphthoate  (cytosol)
   Genes: g.23271.CDS.2755

Subsystem: Ubiquinone and other terpenoid-quinone biosynthesis